album_for_community (mishakula-group/Dechloromonas_agitata_GSM): Fatty Acid Degradation
Organism: an organism or community that the file does not name
3 reactions and 5 genes.
The model file names no subsystems; reactions are grouped by the subsystem or pathway that their identifiers have in BiGG, VMH, KEGG or MetaCyc, so a group may be only a fragment of its pathway.

- NAD-c + 3-Hydroxybutyryl-CoA-c ⇌ H-e + NADH-c + Acetoacetyl-CoA-c in the cytosol. (S)-3-Hydroxybutanoyl-CoA:NAD+ oxidoreductase (EC 1.1.1.211, 1.1.1.35), encoded by (Malb_1471 and Malb_1471) or Malb_1471.
- 2 Acetyl-CoA-c ⇌ CoA-c + Acetoacetyl-CoA-c in the cytosol. Acetyl-CoA:acetyl-CoA C-acetyltransferase (EC 2.3.1.9), encoded by Malb_1489 or Malb_1489.
- NAD-c + 1-Alcohol-c ⇌ H-e + NADH-c + RCHO-c in the cytosol. primary_alcohol:NAD+ oxidoreductase (EC 1.1.1.1, 1.1.1.71), encoded by Malb_1011 or Malb_1345 or Malb_1567.